One subsystem of SRR9220606.asm1 (Gibbons-Lab/2021_microbiome_course_data), a genome-scale metabolic model of an organism or community that the file does not name: 41 reactions and 18 genes.
The model file names no subsystems; reactions are grouped by the subsystem or pathway that their identifiers have in BiGG, VMH, KEGG or MetaCyc, so a group may be only a fragment of its pathway.

- AMP + Inorganic triphosphate <=> ADP + Diphosphate in the cytosol. Adenylate kinase (Inorganic triphosphate) (EC 2.7.4.3), encoded by k141_576_156.
- AMP + Inorganic triphosphate <=> ADP + Diphosphate in the cytosol. Adenylate kinase (Inorganic triphosphate), encoded by k141_576_156.
- ADPribose + H2O => AMP + Alpha-D-Ribose 5-phosphate + 2 H+ in the cytosol. ADPribose diphosphatase, encoded by k141_524_53.
- 5-amino-1-(5-phospho-D-ribosyl)imidazole + ATP + Bicarbonate => 5-amino-1-(5-phospho-D-ribosyl)imidazole-4-carboxylate + ADP + H+ + Phosphate in the cytosol. NCAIR synthetase and NCAIR mutase, encoded by k141_576_98 and k141_576_99.
- ATP + Pyridoxamine => ADP + Pyridoxamine 5'-phosphate + H+ in the cytosol. ATP pyridoxal 5'-phosphotransferase, encoded by k141_949_354.
- ATP + CO2 + Ammonium => ADP + Carbamoyl phosphate + 2 H+ in the cytosol. Carbamate kinase, encoded by k141_601_215.
- Cytidine + DTTP <=> CMP + DTDP + H+ in the cytosol. DTTP cytidine 5'-phosphotransferase, encoded by k141_949_373.
- ATP + Ammonium + UTP => ADP + CTP + 2 H+ + Phosphate in the cytosol. CTP synthase  NH3 (EC 6.3.4.2), encoded by k141_601_109.
- ATP + Cytidine => ADP + CMP + H+ in the cytosol. Cytidine kinase (ATP), encoded by k141_949_373.
- Cytidine + GTP => CMP + GDP + H+ in the cytosol. Cytidine kinase (GTP), encoded by k141_949_373.
- Cytidine + DGTP <=> CMP + DGDP + H+ in the cytosol. Cytidylate kinase (dCMP,dGTP), encoded by k141_949_373.
- Cytidine + DATP => CMP + DADP + H+ in the cytosol. DATP cytidine 5'-phosphotransferase, encoded by k141_949_373.
- DATP + Uridine => DADP + UMP + H+ in the cytosol. DATP uridine 5'-phosphotransferase, encoded by k141_949_373.
- Cytidine + DCTP => CMP + DCDP + H+ in the cytosol. DCTP cytidine 5'-phosphotransferase, encoded by k141_949_373.
- DGTP + Uridine => DGDP + UMP + H+ in the cytosol. DGTP uridine 5'-phosphotransferase, encoded by k141_949_373.
- (S)-Dihydroorotate + Nicotinamide adenine dinucleotide => H+ + Nicotinamide adenine dinucleotide - reduced + Orotate in the cytosol. Dihydoorotic acid dehydrogenase NAD, encoded by k141_965_48.
- ATP + Deoxyribose => 2-Deoxy-D-ribose 5-phosphate + ADP + H+ in the cytosol. Deoxyribokinase, encoded by k141_832_271.
- DTTP + Uridine => DTDP + UMP + H+ in the cytosol. DTTP uridine 5'-phosphotransferase, encoded by k141_949_373.
- Cytidine + DUTP => CMP + DUDP + H+ in the cytosol. DUTP cytidine 5'-phosphotransferase, encoded by k141_949_373.
- DUTP + H2O => DUMP + Diphosphate + H+ in the cytosol. DUTP diphosphatase, encoded by k141_832_109.
- DUMP + H2O => Deoxyuridine + Phosphate in the cytosol. 5'-nucleotidase (dUMP), encoded by k141_576_151.
- Deoxyuridine + Phosphate <=> 2-Deoxy-D-ribose 1-phosphate + Uracil in the cytosol. Deoxyuridine phosphorylase, encoded by k141_813_26 or k141_813_28.
- Deoxyadenosine + Phosphate <=> 2-Deoxy-D-ribose 1-phosphate + Adenine in the cytosol. Purine-nucleoside phosphorylase (Deoxyadenosine), encoded by k141_813_26.
- Deoxyguanosine + Phosphate <=> 2-Deoxy-D-ribose 1-phosphate + Guanine in the cytosol. Purine-nucleoside phosphorylase (Deoxyguanosine), encoded by k141_813_26.
- Deoxyinosine + Phosphate <=> 2-Deoxy-D-ribose 1-phosphate + Hypoxanthine in the cytosol. Purine-nucleoside phosphorylase (Deoxyinosine), encoded by k141_813_26.
- Inosine + Phosphate <=> Hypoxanthine + Alpha-D-Ribose 1-phosphate in the cytosol. Purine-nucleoside phosphorylase (Inosine), encoded by k141_813_26.
- Adenosine + Phosphate <=> Adenine + Alpha-D-Ribose 1-phosphate in the cytosol. Purine-nucleoside phosphorylase (Adenosine), encoded by k141_813_26.
- Phosphate + Xanthosine <=> Alpha-D-Ribose 1-phosphate + Xanthine in the cytosol. Purine-nucleoside phosphorylase (Xanthosine), encoded by k141_813_26.
- Cytidine + Phosphate <=> Cytosine + Alpha-D-Ribose 1-phosphate in the cytosol. Pyrimidine-nucleoside phosphorylase (cytosine), encoded by k141_813_28.
- DUTP + Uridine => DUDP + UMP + H+ in the cytosol. DUTP uridine 5'-phosphotransferase, encoded by k141_949_373.
- ATP + L-Glutamate + TRNA (Glu) => AMP + L-Glutamyl-tRNA(Glu) + Diphosphate in the cytosol. Glutamyl-tRNA synthetase, encoded by k141_949_43.
- 5-Methylcytosine + H2O + H+ => Ammonium + Thymine in the cytosol. 5-Methylcytosine aminohydrolase (EC 3.5.4.1), encoded by k141_575_80 or k141_602_122.
- Guanosine + Phosphate => Guanine + Alpha-D-Ribose 1-phosphate in the cytosol. Purine-nucleoside phosphorylase (Guanosine), encoded by k141_813_26.
- Phosphate + Uridine => Alpha-D-Ribose 1-phosphate + Uracil in the cytosol. Pyrimidine-nucleoside phosphorylase (uracil), encoded by k141_813_28.
- Cytidine + UTP => CMP + UDP + H+ in the cytosol. UTP cytidine 5'-phosphotransferase, encoded by k141_949_373.
- DCTP + Uridine => DCDP + UMP + H+ in the cytosol. DCTP uridine 5'-phosphotransferase, encoded by k141_949_373.
- Uridine + UTP => UDP + UMP + H+ in the cytosol. UTP uridine 5'-phosphotransferase, encoded by k141_949_373.
- ATP + Uridine => ADP + UMP + H+ in the cytosol. Uridine kinase (ATP:Uridine), encoded by k141_949_373.
- GTP + Uridine => GDP + UMP + H+ in the cytosol. Uridine kinase (GTP:Uridine), encoded by k141_949_373.
- ITP + Uridine => IDP + UMP + H+ in the cytosol. Uridine kinase (ITP:Uridine), encoded by k141_949_373.
- Cytidine + ITP => CMP + IDP + H+ in the cytosol. ITP cytidine 5'-phosphotransferase, encoded by k141_965_76.

Subsystem: Nucleotide Metabolism